Glycerophospholipid metabolism - Helicobacter pylori 52
KEGG pathway hpz00564
Organism: Helicobacter pylori 52 (Prokaryotes > Bacteria > Campylobacterota > Helicobacter)
Projected from a reference pathway through KEGG orthologs, so not all of it need apply to this organism.
Class: Metabolism > Lipid metabolism

Phosphatidylethanolamine (PE) biosynthesis, PA => PS => PE (module M00093, complete in this genome)
1) Phosphatidate => CDP-diacylglycerol. CTP + Phosphatidate <=> Diphosphate + CDP-diacylglycerol (R01799, EC 2.7.7.41). Catalysed by phosphatidate cytidylyltransferase: cdsA (HPKB_0224).
2) CDP-diacylglycerol => Phosphatidylserine. CDP-diacylglycerol + L-Serine <=> CMP + Phosphatidylserine (R01800, EC 2.7.8.8). Catalysed by CDP-diacylglycerol---serine O-phosphatidyltransferase: HPKB_0380.
3) Phosphatidylserine => Phosphatidylethanolamine. Phosphatidylserine <=> Phosphatidylethanolamine + CO2 (R02055, EC 4.1.1.65). Catalysed by phosphatidylserine decarboxylase: HPKB_0045.

Further reactions
* 1,2-Diacyl-sn-glycerol => Phosphatidate. ATP + 1,2-Diacyl-sn-glycerol <=> ADP + Phosphatidate (R02240, EC 2.7.1.107). Catalysed by diacylglycerol kinase (ATP): HPKB_0648.
* Phosphatidylcholine => 1-Acyl-sn-glycero-3-phosphocholine. Phosphatidylcholine + H2O <=> 1-Acyl-sn-glycero-3-phosphocholine + Fatty acid (R01315, EC 3.1.1.4). Catalysed by phospholipase A1/A2: HPKB_0838.
* Phosphatidylcholine => 2-Acyl-sn-glycero-3-phosphocholine. Phosphatidylcholine + H2O <=> 2-Acyl-sn-glycero-3-phosphocholine + Fatty acid (R01316, EC 3.1.1.32). Catalysed by phospholipase A1/A2: HPKB_0838.
* sn-Glycerol 3-phosphate <=> Glycerone phosphate. sn-Glycerol 3-phosphate + NAD+ <=> Glycerone phosphate + NADH + H+ (R00842, EC 1.1.1.94). Catalysed by glycerol-3-phosphate dehydrogenase (NAD(P)+): HPKB_0933.
* 1-Acyl-sn-glycerol 3-phosphate => Phosphatidate. Phosphatidate + CoA <=> 1-Acyl-sn-glycerol 3-phosphate + Acyl-CoA (R02241, EC 2.3.1.51). Catalysed by 1-acyl-sn-glycerol-3-phosphate acyltransferase: plsC (HPKB_0053).
* sn-Glycerol 3-phosphate <=> Glycerone phosphate. sn-Glycerol 3-phosphate + NADP+ <=> Glycerone phosphate + NADPH + H+ (R00844, EC 1.1.1.94). Catalysed by glycerol-3-phosphate dehydrogenase (NAD(P)+): HPKB_0933.
* sn-Glycerol 3-phosphate => 1-Acyl-sn-glycerol 3-phosphate. Acyl phosphate + sn-Glycerol 3-phosphate <=> 1-Acyl-sn-glycerol 3-phosphate + Orthophosphate (R12241, EC 2.3.1.275). Catalysed by acyl phosphate:glycerol-3-phosphate acyltransferase: HPKB_1412.
* Phosphatidylserine => 2-Acyl-sn-glycero-3-phosphoserine. Phosphatidylserine + H2O <=> 2-Acyl-sn-glycero-3-phosphoserine + Fatty acid (R04034, EC 3.1.1.32). Catalysed by phospholipase A1/A2: HPKB_0838.
* Phosphatidylethanolamine => 1-Acyl-sn-glycero-3-phosphoethanolamine. Phosphatidylethanolamine + H2O <=> 1-Acyl-sn-glycero-3-phosphoethanolamine + Fatty acid (R02053, EC 3.1.1.4). Catalysed by phospholipase A1/A2: HPKB_0838.
* Phosphatidylethanolamine => 2-Acyl-sn-glycero-3-phosphoethanolamine. Phosphatidylethanolamine + H2O <=> 2-Acyl-sn-glycero-3-phosphoethanolamine + Fatty acid (R02054, EC 3.1.1.32). Catalysed by phospholipase A1/A2: HPKB_0838.
* CDP-diacylglycerol => Phosphatidate. CDP-diacylglycerol + H2O <=> CMP + Phosphatidate (R01797, EC 3.6.1.26). Catalysed by CDP-diacylglycerol pyrophosphatase: cdh (HPKB_0478).
* CDP-diacylglycerol => Phosphatidylglycerophosphate. CDP-diacylglycerol + sn-Glycerol 3-phosphate <=> CMP + Phosphatidylglycerophosphate (R01801, EC 2.7.8.5). Catalysed by CDP-diacylglycerol---glycerol-3-phosphate 3-phosphatidyltransferase: HPKB_0435.
* Phosphatidylglycerophosphate => Phosphatidylglycerol. Phosphatidylglycerophosphate + H2O <=> Phosphatidylglycerol + Orthophosphate (R02029, EC 3.1.3.27). Catalysed by phosphatidylglycerophosphatase A: pgpA (HPKB_0611).

Modules complete in this genome
* Phosphatidylethanolamine (PE) biosynthesis, PA => PS => PE (M00093)
